One subsystem of AGORA2 Enterococcus faecalis DS5, a genome-scale metabolic model of Enterococcus faecalis DS5, version 2.01: 13 reactions and 17 genes.

- L-aspartate + ATP → 4-Phospho-L-aspartate + ADP in the cytosol. aspartate kinase, irreversible, encoded by 565643.5.924.peg.
- L-Aspartate 4-semialdehyde + NADP+ + phosphate ⇌ 4-Phospho-L-aspartate + H+ + NADPH in the cytosol. aspartate-semialdehyde dehydrogenase (EC 1.2.1.11), encoded by 565643.5.2542_2.peg. MetaNetX MNXR832.
- Choline + NAD+ → betaine aldehyde + H+ + NADH in the cytosol. choline dehydrogenase (EC 1.1.1.-, 1.1.1.1), encoded by WP_002365378.1 or WP_002357501.1 or EFEG_RS10610 or EFEG_RS19670. Rhea 33054; KEGG R08557; MetaNetX MNXR96697.
- Hydrogen sulfide + L-serine → L-cysteine + H2O in the cytosol. L-Serine hydro-lyase (adding homocysteine), encoded by EFEG_RS13150. MetaNetX MNXR35532.
- S-Aminomethyldihydrolipoylprotein + 5,6,7,8-Tetrahydrofolate → Dihydrolipolprotein + 5,10-Methylenetetrahydrofolate + Ammonium in the cytosol. glycine cleavage complex (EC 2.1.2.10), encoded by (EFEG_RS08240 and unknown gene) or (WP_002365759.1 or EFEG_RS20355). MetaNetX MNXR82977.
- Dihydrolipolprotein + NAD+ → H+ + Lipoylprotein + NADH in the cytosol. glycine-cleavage complex (EC 1.8.1.4), encoded by (unknown gene and EFEG_RS08240) or (unknown gene and EFEG_RS08240 and unknown gene). MetaNetX MNXR2572.
- L-serine + 5,6,7,8-Tetrahydrofolate → Glycine + H2O + 5,10-Methylenetetrahydrofolate in the cytosol. glycine hydroxymethyltransferase, encoded by 565643.5.1335.peg.
- L-homoserine + NAD+ ⇌ L-Aspartate 4-semialdehyde + H+ + NADH in the cytosol. homoserine dehydrogenase (NADH) (EC 1.1.1.3), encoded by 565643.5.276.peg. MetaNetX MNXR3044.
- L-homoserine + NADP+ ⇌ L-Aspartate 4-semialdehyde + H+ + NADPH in the cytosol. homoserine dehydrogenase (NADPH) (EC 1.1.1.3), encoded by 565643.5.276.peg. MetaNetX MNXR3045.
- ATP + L-homoserine → ADP + H+ + O-phosphonato-L-homoserine(2-) in the cytosol. homoserine kinase (EC 2.7.1.39), encoded by 565643.5.274_6.peg. Rhea 13988; KEGG R01771; MetaNetX MNXR100737.
- H2O + O-phosphonato-L-homoserine(2-) → phosphate + L-threonine in the cytosol. Threonine Synthase (EC 4.2.3.1), encoded by 565643.5.275.peg. KEGG R01466; MetaNetX MNXR104846.
- 3-Phospho-D-glycerate + NAD+ ⇌ 3-phosphonatooxypyruvate(3-) + H+ + NADH in the cytosol. 3-Phospho-D-glycerateNAD+ 2-oxidoreductase (EC 1.1.1.95), encoded by 565643.5.1667.peg or 565643.5.1975.peg. MetaNetX MNXR4184.
- Pyruvate + L-serine ⇌ L-alanine + 3-hydroxypyruvate in the cytosol. serine-pyruvate aminotransferase (EC 2.6.1.51), encoded by EFEG_RS15760 and EFEG_RS15760. KEGG R00585; MetaNetX MNXR104504.

Subsystem: Glycine, serine, alanine, and threonine metabolism